Peptidoglycan biosynthesis in Lacticaseibacillus casei
Subsystem of Lactobacillus casei Lc-10 (Tjmoutinho/Lactobacillus), a genome-scale metabolic model of Lacticaseibacillus casei. It holds 7 reactions and 5 genes.
The model file names no subsystems; reactions are grouped by the subsystem or pathway that their identifiers have in BiGG, VMH, KEGG or MetaCyc, so a group may be only a fragment of its pathway.

1. UDP-N-acetylmuramoyl-L-alanyl-D-glutamate:L-lysine gamma-ligase (ADP-forming), EC 6.3.2.7
   ATP + L-Lysine + UDP-N-acetylmuramoyl-L-alanyl-D-glutamate <=> ADP + Phosphate + H+ + UDP-N-acetylmuramoyl-L-alanyl-D-glutamyl-L-lysine  (cytosol)
   Genes: 1051655_._5_._peg_._671

2. Undecaprenyl-diphosphate phosphohydrolase, EC 3.6.1.27
   H2O + Bactoprenyl diphosphate => Phosphate + 2 H+ + Undecaprenylphosphate  (cytosol)
   Genes: 1051655_._5_._peg_._807

3. UDPMurAc(oyl-L-Ala-D-gamma-Glu-L-Lys-D-Ala-D-Ala):undecaprenyl-phosphate phospho-N-acetylmuramoyl-pentapeptide-transferase, EC 2.7.8.13
   Undecaprenylphosphate + UDPMurAc(oyl-L-Ala-D-gamma-Glu-L-Lys-D-Ala-D-Ala) <=> UMP + MurAc(oyl-L-Ala-D-gamma-Glu-L-Lys-D-Ala-D-Ala)-diphospho- undecaprenol  (cytosol)
   Genes: 1051655_._5_._peg_._1268

4. UDP-N-acetylmuramoyl-L-alanyl-gamma-D-glutamyl-meso-2,6-diaminopimeloyl-D-alanyl-D-alanine:undecaprenyl-phosphate phospho-N-acetylmuramoyl-pentapeptide-transferase, EC 2.7.8.13
   Undecaprenylphosphate + UDP-N-acetylmuramoyl-L-alanyl-D-glutamyl-6-carboxy-L-lysyl-D-alanyl- D-alanine <=> UMP + Undecaprenyl-diphospho-N-acetylmuramoyl-L-alanyl-D-glutamyl-meso-2-6-diaminopimeloyl-D-alanyl-D-alanine  (cytosol)
   Genes: 1051655_._5_._peg_._1268

5. UDP-N-acetyl-D-glucosamine:undecaprenyl-diphospho-N-acetylmuramoyl-L-alanyl-gamma-D-glutamyl-meso-2,6-diaminopimeloyl-D-alanyl-D-alanine 4-beta-N-acetylglucosaminlytransferase, EC 2.4.1.227
   UDP-N-acetylglucosamine + Undecaprenyl-diphospho-N-acetylmuramoyl-L-alanyl-D-glutamyl-meso-2-6-diaminopimeloyl-D-alanyl-D-alanine <=> UDP + Undecaprenyl-diphospho-N-acetylmuramoyl--N-acetylglucosamine-L-ala-D-glu-meso-2-6-diaminopimeloyl-D-ala-D-ala  (cytosol)
   Genes: 1051655_._5_._peg_._1270

6. UDP-N-acetyl-D-glucosamine:N-acetyl-alpha-D-muramyl(oyl-L-Ala-gamma-D-Glu-L-Lys-D-Ala-D-Ala)-diphosphoundecaprenol 4-beta-N-acetylglucosaminlytransferase, EC 2.4.1.227
   UDP-N-acetylglucosamine + MurAc(oyl-L-Ala-D-gamma-Glu-L-Lys-D-Ala-D-Ala)-diphospho- undecaprenol <=> UDP + Undecaprenyl-diphospho-N-acetylmuramoyl-(N-acetylglucosamine)-L-alanyl-gamma-D-glutamyl-L-lysyl-D-alanyl-D-alanine  (cytosol)
   Genes: 1051655_._5_._peg_._1270

7. Undecaprenyl-diphospho-N-acetylmuramoyl-(N-acetylglucosamine)-L-alanyl-gamma-D-glutamyl-L-lysyl-D-alanyl-D-alanine:ammonia ligase (ADP-forming), EC 6.3.5.-
   ATP + NH3 + Undecaprenyl-diphospho-N-acetylmuramoyl-(N-acetylglucosamine)-L-alanyl-gamma-D-glutamyl-L-lysyl-D-alanyl-D-alanine => ADP + Phosphate + H+ + Undecaprenyl-diphospho-N-acetylmuramoyl-(N-acetylglucosamine)-L-alanyl-D-isoglutaminyl-L-lysyl-D-alanyl-D-alanine  (cytosol)
   Genes: 1051655_._5_._peg_._1655

Genes: 1051655_._5_._peg_._1270, 1051655_._5_._peg_._1268, 1051655_._5_._peg_._671, 1051655_._5_._peg_._1655, 1051655_._5_._peg_._807